# Arginine biosynthesis - Lactococcus lactis subsp. cremoris SK11
KEGG pathway llc00220
Organism: Lactococcus lactis subsp. cremoris SK11 (Prokaryotes > Bacteria > Bacilli > Lactococcus)
The steps and any description are KEGG's general ones. This genome's genes are matched to them by orthology.
Class: Metabolism > Amino acid metabolism

## Ornithine biosynthesis, glutamate => ornithine (module M00028, complete in this genome)
1) L-Glutamate => N-Acetyl-L-glutamate. Acetyl-CoA + L-Glutamate <=> CoA + N-Acetyl-L-glutamate (R00259, EC 2.3.1.1). Catalysed by glutamate N-acetyltransferase / amino-acid N-acetyltransferase: LACR_0857.
2) N-Acetyl-L-glutamate => N-Acetyl-L-glutamate 5-phosphate. ATP + N-Acetyl-L-glutamate <=> ADP + N-Acetyl-L-glutamate 5-phosphate (R02649, EC 2.7.2.8). Catalysed by acetylglutamate kinase: LACR_0859.
3) N-Acetyl-L-glutamate 5-phosphate => N-Acetyl-L-glutamate 5-semialdehyde. N-Acetyl-L-glutamate 5-semialdehyde + Orthophosphate + NADP+ <=> N-Acetyl-L-glutamate 5-phosphate + NADPH + H+ (R03443, EC 1.2.1.38). Catalysed by N-acetyl-gamma-glutamyl-phosphate reductase: LACR_0856.
4) N-Acetyl-L-glutamate 5-semialdehyde => N-Acetylornithine. N-Acetylornithine + 2-Oxoglutarate <=> N-Acetyl-L-glutamate 5-semialdehyde + L-Glutamate (R02283, EC 2.6.1.11). Catalysed by acetylornithine/N-succinyldiaminopimelate aminotransferase: LACR_0858.
5) N-Acetylornithine <=> L-Ornithine. N-Acetylornithine + L-Glutamate <=> L-Ornithine + N-Acetyl-L-glutamate (R02282, EC 2.3.1.35). Catalysed by glutamate N-acetyltransferase / amino-acid N-acetyltransferase: LACR_0857.

## Arginine biosynthesis, ornithine => arginine (module M00844, complete in this genome)
1) Carbamoyl phosphate + L-Ornithine => L-Citrulline. Carbamoyl phosphate + L-Ornithine <=> Orthophosphate + L-Citrulline (R01398, EC 2.1.3.3). Catalysed by ornithine carbamoyltransferase: LACR_2321, LACR_0860.
2) L-Citrulline + L-Aspartate => N-(L-Arginino)succinate. ATP + L-Citrulline + L-Aspartate <=> AMP + Diphosphate + N-(L-Arginino)succinate (R01954, EC 6.3.4.5). Catalysed by argininosuccinate synthase: LACR_0125.
3) N-(L-Arginino)succinate => L-Arginine + Fumarate. N-(L-Arginino)succinate <=> Fumarate + L-Arginine (R01086, EC 4.3.2.1). Catalysed by argininosuccinate lyase: LACR_0126.

## Further reactions
* Ammonia => L-Glutamine. ATP + L-Glutamate + Ammonia <=> ADP + Orthophosphate + L-Glutamine (R00253, EC 6.3.1.2). Catalysed by glutamine synthetase: LACR_2512.
* Ammonia <=> Carbamoyl phosphate. ATP + Ammonia + HCO3- <=> ADP + Carbamoyl phosphate + H2O (R00150, EC 2.7.2.2). Catalysed by carbamate kinase: LACR_2319, LACR_2318.
* L-Glutamine => Ammonia. L-Glutamine + H2O <=> L-Glutamate + Ammonia (R00256, EC 3.5.1.2). Catalysed by phosphoribosylformylglycinamidine synthase subunit PurQ / glutaminase: LACR_1620.
* 2-Oxoglutarate => L-Glutamate. L-Alanine + 2-Oxoglutarate <=> Pyruvate + L-Glutamate (R00258, EC 2.6.1.2). Catalysed by alanine-synthesizing transaminase: LACR_0167.

## Modules complete in this genome
* Ornithine biosynthesis, glutamate => ornithine (M00028)
* Arginine biosynthesis, ornithine => arginine (M00844)
